Transport in Corynebacterium glyciniphilum AJ 3170
Subsystem of KBase model GCF_000626675.1, a genome-scale metabolic model of Corynebacterium glyciniphilum AJ 3170. It holds 64 reactions and 68 genes.
The model file names no subsystems; reactions are grouped by the subsystem or pathway that their identifiers have in BiGG, VMH, KEGG or MetaCyc, so a group may be only a fragment of its pathway.

1. L-methionine R-oxide transport via ABC system (rxn05614_c0)
   H2O [cytosol] + ATP [cytosol] + L-methionine R-oxide [extracellular space] -> ADP [cytosol] + Phosphate [cytosol] + H+ [cytosol] + L-methionine R-oxide [cytosol]
   Genes: CGLY_RS10580 and CGLY_RS04135 and CGLY_RS04125

2. Lead (Pb+2) ABC transporter (rxn10344_c0)
   H2O [cytosol] + ATP [cytosol] + Pb [cytosol] -> ADP [cytosol] + Phosphate [cytosol] + H+ [cytosol] + Pb [extracellular space]
   Genes: CGLY_RS12205 and CGLY_RS09450 and CGLY_RS15955

3. oligopeptide-transporting ATPase (rxn05542_c0), EC 3.6.3.23, 3.A.1.5.-
   H2O [cytosol] + ATP [cytosol] + L-alanylglycine [extracellular space] -> ADP [cytosol] + Phosphate [cytosol] + H+ [cytosol] + L-alanylglycine [cytosol]
   Genes: CGLY_RS16350 or CGLY_RS16355 or CGLY_RS13280 or (CGLY_RS16345 and CGLY_RS01730 and CGLY_RS13435)

4. Dipeptide transport via ABC system (ala-thr) (rxn05545_c0), EC 3.A.1.5.-
   H2O [cytosol] + ATP [cytosol] + ala-L-Thr-L [extracellular space] -> ADP [cytosol] + Phosphate [cytosol] + H+ [cytosol] + ala-L-Thr-L [cytosol]
   Genes: CGLY_RS16350 or CGLY_RS16355 or CGLY_RS13280 or (CGLY_RS16345 and CGLY_RS01730 and CGLY_RS13435)

5. phosphate ABC transporter permease protein (rxn11268_c0)
   PPi [cytosol] + H+ [cytosol] -> PPi [extracellular space] + H+ [extracellular space]
   Genes: CGLY_RS03330

6. Dipeptide transport via ABC system (ala-glu) (rxn05541_c0), EC 3.A.1.5.-
   H2O [cytosol] + ATP [cytosol] + ala-L-glu-L [extracellular space] -> ADP [cytosol] + Phosphate [cytosol] + H+ [cytosol] + ala-L-glu-L [cytosol]
   Genes: CGLY_RS16350 or CGLY_RS16355 or CGLY_RS13280 or (CGLY_RS16345 and CGLY_RS01730 and CGLY_RS13435)

7. salicin transport via PEP:Pyr PTS (rxn05647_c0)
   Phosphoenolpyruvate [cytosol] + Salicin [extracellular space] <-> Pyruvate [cytosol] + Salicin-6P [cytosol]
   Genes: CGLY_RS07935 and CGLY_RS00390 and CGLY_RS09455

8. oligopeptide-transporting ATPase (rxn05539_c0), EC 3.6.3.23, 3.A.1.5.-
   H2O [cytosol] + ATP [cytosol] + Cys-Gly [extracellular space] -> ADP [cytosol] + Phosphate [cytosol] + H+ [cytosol] + Cys-Gly [cytosol]
   Genes: CGLY_RS16350 or CGLY_RS16355 or CGLY_RS13280 or (CGLY_RS16345 and CGLY_RS01730 and CGLY_RS13435)

9. transport of (r)-3-hydroxybutanoate [extraorganism-cytosol](passive) (rxn12405_c0)
   (R)-3-Hydroxybutanoate [extracellular space] <-> (R)-3-Hydroxybutanoate [cytosol]
   Genes: CGLY_RS11125

10. Ammonia transport via diffusion (rxn05466_c0)
   NH3 [extracellular space] <-> NH3 [cytosol]
   Genes: CGLY_RS07275

11. hexanesulfonate transport via ABC system (rxn05585_c0)
   H2O [cytosol] + ATP [cytosol] + hexanesulfonate [extracellular space] -> ADP [cytosol] + Phosphate [cytosol] + H+ [cytosol] + hexanesulfonate [cytosol]
   Genes: CGLY_RS15005 and CGLY_RS03665 and CGLY_RS03670 and CGLY_RS03660 and CGLY_RS01645 and CGLY_RS07630

12. oligopeptide-transporting ATPase (rxn05535_c0), EC 3.6.3.23, 3.A.1.5.-
   H2O [cytosol] + ATP [cytosol] + Gly-Met [extracellular space] -> ADP [cytosol] + Phosphate [cytosol] + H+ [cytosol] + Gly-Met [cytosol]
   Genes: CGLY_RS16350 or CGLY_RS16355 or CGLY_RS13280 or (CGLY_RS16345 and CGLY_RS01730 and CGLY_RS13435)

13. cytochrome oxidase bo3 (ubiquinol-8: 2.5 protons) (rxn10113_c0)
   0.5 O2 [cytosol] + 2.5 H+ [cytosol] + Ubiquinol-8 [cytosol] -> H2O [cytosol] + 2.5 H+ [extracellular space] + Ubiquinone-8 [cytosol]
   Genes: CGLY_RS03045 or (CGLY_RS09930 and CGLY_RS09925) or (CGLY_RS12265 and CGLY_RS06875)

14. oligopeptide-transporting ATPase (rxn05533_c0), EC 3.6.3.23, 3.A.1.5.-
   H2O [cytosol] + ATP [cytosol] + ala-L-asp-L [extracellular space] -> ADP [cytosol] + Phosphate [cytosol] + H+ [cytosol] + ala-L-asp-L [cytosol]
   Genes: CGLY_RS16350 or CGLY_RS16355 or CGLY_RS13280 or (CGLY_RS16345 and CGLY_RS01730 and CGLY_RS13435)

15. Gly-Phe ABC transporters (rxn12850_c0), EC 3.A.1.5.-
   H2O [cytosol] + ATP [cytosol] + Gly-Phe [extracellular space] -> ADP [cytosol] + Phosphate [cytosol] + H+ [cytosol] + Gly-Phe [cytosol]
   Genes: CGLY_RS16350 or CGLY_RS16355 or CGLY_RS13280 or (CGLY_RS16345 and CGLY_RS01730 and CGLY_RS13435)

16. ARGt2 (rxn05303_c0)
   L-Arginine [extracellular space] + H+ [extracellular space] <-> L-Arginine [cytosol] + H+ [cytosol]
   Genes: CGLY_RS10670

17. ferrichrome transport via ABC system (rxn05188_c0)
   H2O [cytosol] + ATP [cytosol] + Ferrichrome [extracellular space] -> ADP [cytosol] + Phosphate [cytosol] + H+ [cytosol] + Ferrichrome [cytosol]
   Genes: CGLY_RS14660 and CGLY_RS14670 and CGLY_RS14665

18. Gly-Cys ABC transporters (rxn12848_c0), EC 3.A.1.5.-
   H2O [cytosol] + ATP [cytosol] + Gly-Cys [extracellular space] -> ADP [cytosol] + Phosphate [cytosol] + H+ [cytosol] + Gly-Cys [cytosol]
   Genes: CGLY_RS16350 or CGLY_RS16355 or CGLY_RS13280 or (CGLY_RS16345 and CGLY_RS01730 and CGLY_RS13435)

19. Xanthine ion-coupled transport (rxn05202_c0), EC 2.A.40.-.-
   H+ [extracellular space] + XAN [extracellular space] <-> H+ [cytosol] + XAN [cytosol]
   Genes: CGLY_RS01745 and CGLY_RS11575

20. oligopeptide-transporting ATPase (rxn05547_c0), EC 3.6.3.23, 3.A.1.5.-
   H2O [cytosol] + ATP [cytosol] + Gly-Gln [extracellular space] -> ADP [cytosol] + Phosphate [cytosol] + H+ [cytosol] + Gly-Gln [cytosol]
   Genes: CGLY_RS16350 or CGLY_RS16355 or CGLY_RS13280 or (CGLY_RS16345 and CGLY_RS01730 and CGLY_RS13435)

21. allantoin transport in via proton symport (rxn05682_c0)
   H+ [extracellular space] + Allantoin [extracellular space] <-> H+ [cytosol] + Allantoin [cytosol]
   Genes: CGLY_RS01515 and CGLY_RS11400

22. cytosine transport in via proton symport (rxn05527_c0)
   H+ [extracellular space] + Cytosine [extracellular space] <-> H+ [cytosol] + Cytosine [cytosol]
   Genes: CGLY_RS10945 or (CGLY_RS01515 and CGLY_RS11400)

23. Na+/malate symporter (rxn05207_c0)
   L-Malate [extracellular space] + Na+ [extracellular space] <-> L-Malate [cytosol] + Na+ [cytosol]
   Genes: CGLY_RS07325

24. Maltose permease MAL31 (rxn05605_c0), EC 2.A.56.-.-
   H+ [extracellular space] + L-Malate [extracellular space] <-> H+ [cytosol] + L-Malate [cytosol]
   Genes: CGLY_RS07325

25. Thiamine transporter (rxn09657_c0)
   H+ [extracellular space] + Thiamin [extracellular space] <-> H+ [cytosol] + Thiamin [cytosol]
   Genes: CGLY_RS01515 and CGLY_RS11400

26. Inorganic phosphate transporter (rxn05312_c0), EC 2.A.20.-.-
   Phosphate [cytosol] + H+ [cytosol] -> Phosphate [extracellular space] + H+ [extracellular space]
   Genes: CGLY_RS03330

27. Alanine-Sodium symporter (rxn05215_c0)
   L-Alanine [extracellular space] + Na+ [extracellular space] <-> L-Alanine [cytosol] + Na+ [cytosol]
   Genes: CGLY_RS02405

28. ZN2t4 (rxn05315_c0)
   Zn2+ [cytosol] + H+ [extracellular space] + K+ [extracellular space] <-> Zn2+ [extracellular space] + H+ [cytosol] + K+ [cytosol]
   Genes: CGLY_RS07005

29. Gly-Try ABC transporters (rxn12851_c0), EC 3.A.1.5.-
   H2O [cytosol] + ATP [cytosol] + Gly-Tyr [extracellular space] -> ADP [cytosol] + Phosphate [cytosol] + H+ [cytosol] + Gly-Tyr [cytosol]
   Genes: CGLY_RS16350 or CGLY_RS16355 or CGLY_RS13280 or (CGLY_RS16345 and CGLY_RS01730 and CGLY_RS13435)

30. Proton sodium antiport (rxn05209_c0)
   H+ [cytosol] + Na+ [extracellular space] <-> H+ [extracellular space] + Na+ [cytosol]
   Genes: CGLY_RS06800 or CGLY_RS06800

31. cobalt transport in/out via permease (no H+) (rxn10474_c0)
   Co2+ [cytosol] <-> Co2+ [extracellular space]
   Genes: CGLY_RS06325

32. L-methionine S-oxide transport via ABC system (rxn05613_c0)
   H2O [cytosol] + ATP [cytosol] + L-Methionine S-oxide [extracellular space] -> ADP [cytosol] + Phosphate [cytosol] + H+ [cytosol] + L-Methionine S-oxide [cytosol]
   Genes: CGLY_RS10580 and CGLY_RS04125 and CGLY_RS04135

33. Transport of a-ketoglutarate, extracellular (rxn05493_c0), EC 2.A.1.6.-
   2-Oxoglutarate [extracellular space] + H+ [extracellular space] <-> 2-Oxoglutarate [cytosol] + H+ [cytosol]
   Genes: CGLY_RS07325

34. oligopeptide-transporting ATPase (rxn05544_c0), EC 3.6.3.23, 3.A.1.5.-
   H2O [cytosol] + ATP [cytosol] + Ala-Leu [extracellular space] -> ADP [cytosol] + Phosphate [cytosol] + H+ [cytosol] + Ala-Leu [cytosol]
   Genes: CGLY_RS16350 or CGLY_RS16355 or CGLY_RS13280 or (CGLY_RS16345 and CGLY_RS01730 and CGLY_RS13435)

35. cadminum transport out via antiport (rxn05517_c0)
   H+ [extracellular space] + K+ [extracellular space] + Cd2+ [cytosol] <-> H+ [cytosol] + K+ [cytosol] + Cd2+ [extracellular space]
   Genes: CGLY_RS07005

36. cysteate transport via ABC system (rxn05599_c0)
   H2O [cytosol] + ATP [cytosol] + L-Cysteate [extracellular space] -> ADP [cytosol] + Phosphate [cytosol] + H+ [cytosol] + L-Cysteate [cytosol]
   Genes: CGLY_RS15005 and CGLY_RS03665 and CGLY_RS03670 and CGLY_RS03660 and CGLY_RS01645 and CGLY_RS07630

37. oligopeptide-transporting ATPase (rxn05537_c0), EC 3.6.3.23
   H2O [cytosol] + ATP [cytosol] + gly-asp-L [extracellular space] -> ADP [cytosol] + Phosphate [cytosol] + H+ [cytosol] + gly-asp-L [cytosol]
   Genes: CGLY_RS16350 or CGLY_RS16355 or CGLY_RS13280 or (CGLY_RS16345 and CGLY_RS01730 and CGLY_RS13435)

38. nitrate transport in via proton symport (rxn05627_c0)
   H+ [extracellular space] + Nitrate [extracellular space] <-> H+ [cytosol] + Nitrate [cytosol]
   Genes: CGLY_RS11280

39. MOPS transport via ABC system (rxn05620_c0)
   H2O [cytosol] + ATP [cytosol] + MOPS [extracellular space] -> ADP [cytosol] + Phosphate [cytosol] + H+ [cytosol] + MOPS [cytosol]
   Genes: CGLY_RS15005 and CGLY_RS03665 and CGLY_RS03670 and CGLY_RS03660 and CGLY_RS01645 and CGLY_RS07630

40. Hypoxanthine ion-coupled transport (rxn05201_c0)
   H+ [extracellular space] + HYXN [extracellular space] <-> H+ [cytosol] + HYXN [cytosol]
   Genes: CGLY_RS12930

41. Dipeptide transport via ABC system (gly-pro-L) (rxn05538_c0), EC 3.A.1.5.-
   H2O [cytosol] + ATP [cytosol] + gly-pro-L [extracellular space] -> ADP [cytosol] + Phosphate [cytosol] + H+ [cytosol] + gly-pro-L [cytosol]
   Genes: CGLY_RS16350 or CGLY_RS16355 or CGLY_RS13280 or (CGLY_RS16345 and CGLY_RS01730 and CGLY_RS13435)

42. sulfate transport in via proton symport (rxn05651_c0), EC 2.A.53.-.-
   Sulfate [extracellular space] + H+ [extracellular space] <-> Sulfate [cytosol] + H+ [cytosol]
   Genes: CGLY_RS12050 and CGLY_RS14725

43. cytochrome-c oxidase (H+/e- = 2) (rxn10043_c0), EC 1.9.3.1
   0.5 O2 [cytosol] + 6 H+ [cytosol] + 2 Cytochrome c2+ [cytosol] <-> H2O [cytosol] + 4 H+ [extracellular space] + 2 Cytochrome c3+ [cytosol]
   Genes: CGLY_RS06065 and CGLY_RS09940 and CGLY_RS02590 and CGLY_RS12490 and CGLY_RS09955 and CGLY_RS01250

44. Gly-Leu ABC transporters (rxn12849_c0), EC 3.A.1.5.-
   H2O [cytosol] + ATP [cytosol] + Gly-Leu [extracellular space] -> ADP [cytosol] + Phosphate [cytosol] + H+ [cytosol] + Gly-Leu [cytosol]
   Genes: CGLY_RS16350 or CGLY_RS16355 or CGLY_RS13280 or (CGLY_RS16345 and CGLY_RS01730 and CGLY_RS13435)

45. Biotin ABC transporter (rxn05223_c0)
   H2O [cytosol] + ATP [cytosol] + BIOT [extracellular space] -> ADP [cytosol] + Phosphate [cytosol] + H+ [cytosol] + BIOT [cytosol]
   Genes: CGLY_RS07840

46. ABC-type manganese permease complex (rxn05149_c0), EC 3.6.3.35, 3.A.1.15.-, 7.2.2.c
   H2O [cytosol] + ATP [cytosol] + Mn2+ [extracellular space] -> ADP [cytosol] + Phosphate [cytosol] + Mn2+ [cytosol] + H+ [cytosol]
   Genes: CGLY_RS05150 and CGLY_RS05160 and CGLY_RS05155

47. O2 transport via diffusion (rxn05468_c0)
   O2 [extracellular space] <-> O2 [cytosol]

48. choline transport via proton symport (rxn09692_c0)
   H+ [extracellular space] + Choline [extracellular space] <-> H+ [cytosol] + Choline [cytosol]
   Genes: CGLY_RS06350 and CGLY_RS09035 and CGLY_RS04970 and CGLY_RS08275

49. Dipeptide transport via ABC system (gly-glu) (rxn05534_c0)
   H2O [cytosol] + ATP [cytosol] + gly-glu-L [extracellular space] -> ADP [cytosol] + Phosphate [cytosol] + H+ [cytosol] + gly-glu-L [cytosol]
   Genes: CGLY_RS16350 or CGLY_RS16355 or CGLY_RS13280 or (CGLY_RS16345 and CGLY_RS01730 and CGLY_RS13435)

50. oligopeptide-transporting ATPase (rxn05540_c0), EC 3.6.3.23, 3.A.1.5.-
   H2O [cytosol] + ATP [cytosol] + Ala-Gln [extracellular space] -> ADP [cytosol] + Phosphate [cytosol] + H+ [cytosol] + Ala-Gln [cytosol]
   Genes: CGLY_RS16350 or CGLY_RS16355 or CGLY_RS13280 or (CGLY_RS16345 and CGLY_RS01730 and CGLY_RS13435)

51. Uracil permease (rxn05197_c0), EC 2.A.40.-.-
   H+ [extracellular space] + Uracil [extracellular space] <-> H+ [cytosol] + Uracil [cytosol]
   Genes: (CGLY_RS01515 and CGLY_RS11400) or CGLY_RS07920

52. Dipeptide transport via ABC system (met-ala) (rxn05536_c0), EC 3.A.1.5.-
   H2O [cytosol] + ATP [cytosol] + met-L-ala-L [extracellular space] -> ADP [cytosol] + Phosphate [cytosol] + H+ [cytosol] + met-L-ala-L [cytosol]
   Genes: CGLY_RS16350 or CGLY_RS16355 or CGLY_RS13280 or (CGLY_RS16345 and CGLY_RS01730 and CGLY_RS13435)

53. Dipeptide transport via ABC system (gly-asn) (rxn05546_c0), EC 3.A.1.5.-
   H2O [cytosol] + ATP [cytosol] + gly-asn-L [extracellular space] -> ADP [cytosol] + Phosphate [cytosol] + H+ [cytosol] + gly-asn-L [cytosol]
   Genes: CGLY_RS16350 or CGLY_RS16355 or CGLY_RS13280 or (CGLY_RS16345 and CGLY_RS01730 and CGLY_RS13435)

54. oligopeptide-transporting ATPase (rxn05543_c0), EC 3.6.3.23, 3.A.1.5.-
   H2O [cytosol] + ATP [cytosol] + Ala-His [extracellular space] -> ADP [cytosol] + Phosphate [cytosol] + H+ [cytosol] + Ala-His [cytosol]
   Genes: CGLY_RS16350 or CGLY_RS16355 or CGLY_RS13280 or (CGLY_RS16345 and CGLY_RS01730 and CGLY_RS13435)

55. Myo-inositol transporter 1 (rxn05593_c0)
   H+ [extracellular space] + L-Inositol [extracellular space] <-> H+ [cytosol] + L-Inositol [cytosol]
   Genes: CGLY_RS00865

56. CO2 transporter via diffusion (rxn05467_c0)
   CO2 [extracellular space] <-> CO2 [cytosol]

57. chlorideion transport out via diffusion (rxn10473_c0)
   Cl- [extracellular space] -> Cl- [cytosol]

58. transport of 4-hydroxybenzyl alcohol [extraorganism-cytosol](passive) (rxn12376_c0)
   4-Hydroxy-benzylalcohol [cytosol] -> 4-Hydroxy-benzylalcohol [extracellular space]

59. Copper transport via ABC system (rxn10481_c0)
   H2O [cytosol] + ATP [cytosol] + Cu2+ [extracellular space] -> ADP [cytosol] + Phosphate [cytosol] + Cu2+ [cytosol] + H+ [cytosol]
   Genes: CGLY_RS12205 and CGLY_RS03225 and CGLY_RS09450 and CGLY_RS15955

60. Copper-transporting ATPase (rxn05528_c0), EC 3.6.3.-, 3.6.3.4, 3.A.3.-.-
   H2O [cytosol] + ATP [cytosol] + Cu2+ [cytosol] -> ADP [cytosol] + Phosphate [cytosol] + Cu2+ [extracellular space] + H+ [cytosol]
   Genes: CGLY_RS12205 and CGLY_RS03225 and CGLY_RS09450 and CGLY_RS15955

61. Mg2+-importing ATPase (rxn10571_c0), EC 3.6.3.2, 7.2.2.m
   H2O [cytosol] + ATP [cytosol] + Mg [extracellular space] -> ADP [cytosol] + Phosphate [cytosol] + H+ [cytosol] + Mg [cytosol]

62. magnesium transport in/out via permease (no H+) (rxn05616_c0), EC 1.A.35.-.-
   Mg [cytosol] <-> Mg [extracellular space]
   Genes: CGLY_RS06325

63. EX_pro_L_e (rxn10945_c0)
   L-Proline [cytosol] <-> L-Proline [extracellular space]
   Genes: CGLY_RS13890 and CGLY_RS06630 and CGLY_RS12630 and CGLY_RS07645

64. L-proline transport in via proton symport (rxn05638_c0)
   H+ [extracellular space] + L-Proline [extracellular space] <-> H+ [cytosol] + L-Proline [cytosol]
   Genes: CGLY_RS13890 and CGLY_RS06630 and CGLY_RS12630 and CGLY_RS07645